One subsystem of AGORA2 Staphylococcus epidermidis NIHLM001, a genome-scale metabolic model of Staphylococcus epidermidis NIHLM001, version 2.01: 12 reactions and 11 genes.

- ATP + NAD+ -> ADP + H+ + NADP+ in the cytosol. NAD Kinase (EC 2.7.1.23), encoded by HMPREF9975_RS11070.
- dTTP + NAD+ -> dTDP + H+ + NADP+ in the cytosol. NAD kinase (dTTP) (EC 2.7.1.23), encoded by HMPREF9975_RS11070.
- ATP + H+ + NMN -> NAD+ + Diphosphate in the cytosol. nicotinamide-nucleotide adenylyltransferase (EC 2.7.7.1, 2.7.7.18), encoded by HMPREF9975_RS10055.
- ADP + H+ + NMN -> ATP + N-Ribosylnicotinamide in the cytosol. NMN phosphatase (EC 3.1.3.2), encoded by HMPREF9975_RS07190.
- phosphate + N-Ribosylnicotinamide <-> H+ + Nicotinamide + alpha-D-Ribose 1-phosphate in the cytosol. Purine-Nucleoside Phosphorylase (EC 2.4.2.-, 2.4.2.1), encoded by HMPREF9975_RS03690 or WP_002503661.1.
- H2O + Nicotinamide -> Nicotinate + Ammonium in the cytosol. nicotinamidase (EC 3.5.1.19), encoded by HMPREF9975_RS05080.
- H+ + Nicotinate + 5-Phospho-alpha-D-ribose 1-diphosphate -> Nicotinate D-ribonucleotide + Diphosphate in the cytosol. NAPRTase (EC 2.4.2.11), encoded by HMPREF9975_RS05060 or WP_002503574.1.
- ATP + H+ + Nicotinate D-ribonucleotide -> Deamino-NAD+ + Diphosphate in the cytosol. Nicotinate-Nucleotide Adenylyltransferase (EC 2.7.7.1, 2.7.7.18), encoded by 979219.3.456_4.peg.
- ATP + Deamino-NAD+ + Ammonium -> AMP + H+ + NAD+ + Diphosphate in the cytosol. NAD synthase (nh3) (EC 6.3.1.5, 6.3.5.1), encoded by 979219.3.1491.peg.
- ATP + Deamino-NAD+ + L-glutamine + H2O -> AMP + L-glutamate + H+ + NAD+ + Diphosphate in the cytosol. NAD Synthase (Glutamine-Hydrolysing) (EC 6.3.5.1), encoded by purS.
- 5,6-Dimethylbenzimidazole + Nicotinate D-ribonucleotide -> N1-(5-Phospho-alpha-D-ribosyl)-5,6-dimethylbenzimidazole + H+ + Nicotinate in the cytosol. Nicotinate-nucleotide dimethylbenzimidazole phosphoribosyltransferase (EC 2.4.2.21), no gene assigned.
- H+ + Nicotinate + alpha-D-Ribose 1-phosphate <-> Nicotinate D-ribonucleoside + phosphate in the cytosol. nucleotide phosphatase (EC 2.4.2.1), encoded by HMPREF9975_RS03690 or WP_002503661.1.

Subsystem: NAD metabolism